One subsystem of SRR9219868.asm1 (Gibbons-Lab/2021_microbiome_course_data), a genome-scale metabolic model of an organism or community that the file does not name: 12 reactions and 17 genes.
The model file names no subsystems; reactions are grouped by the subsystem or pathway that their identifiers have in BiGG, VMH, KEGG or MetaCyc, so a group may be only a fragment of its pathway.

1. Methylcrotonoyl-CoA carboxylase, EC 6.4.1.4
   3-Methylbut-2-enoyl-CoA + ATP + Bicarbonate => 3-Methylglutaconyl-CoA + ADP + H+ + Phosphate  (cytosol)
   Genes: k141_145_19

2. Methylglutaconyl-CoA hydratase, EC 4.2.1.18
   3-Methylglutaconyl-CoA + H2O <=> Hydroxymethylglutaryl CoA  (cytosol)
   Genes: k141_101_5 or k141_105_78

3. MCTC_1
   3-Methylbut-2-enoyl-CoA + ATP + Bicarbonate => 3-Methylglutaconyl-CoA + ADP + Phosphate + H+  (cytosol)
   Genes: k141_110_61

4. 2-oxoisovalerate dehydrogenase (acylating; 4-methyl-2-oxopentaoate), EC 1.2.1.25
   4-Methyl-2-oxopentanoate + CoA + NAD+ <=> CO2 + Isovaleryl-CoA + NADH  (cytosol)
   Genes: (k141_139_160 and k141_198_3) or (k141_198_3 and k141_267_22) or (k141_267_21 and k141_267_22)

5. 2-oxoisovalerate dehydrogenase (acylating; 3-methyl-2-oxobutanoate), EC 1.2.1.25
   3-Methyl-2-oxobutanoate + CoA + NAD+ => CO2 + Isobutyryl-CoA + NADH  (cytosol)
   Genes: (k141_139_160 and k141_198_3) or (k141_198_3 and k141_267_22) or (k141_267_21 and k141_267_22)

6. R02661
   FAD + Isobutyryl-CoA <=> 2-Methylprop-2-enoyl-CoA + FADH2  (cytosol)
   Genes: k141_227_1

7. 3-hydroxyacyl-CoA dehydratase (3-hydroxyisobutyryl-CoA) (mitochondria), EC 4.2.1.17
   2-Methylprop-2-enoyl-CoA + H2O => (S)-3-Hydroxyisobutyryl-CoA  (cytosol)
   Genes: k141_101_5 or k141_105_78 or k141_156_75

8. 2-oxoisovalerate dehydrogenase (acylating; 3-methyl-2-oxopentanoate), EC 1.2.1.25
   (S)-3-Methyl-2-oxopentanoate + CoA + NAD+ => 2-Methylbutanoyl-CoA + CO2 + NADH  (cytosol)
   Genes: (k141_139_160 and k141_198_3) or (k141_198_3 and k141_267_22) or (k141_267_21 and k141_267_22)

9. 2-oxoisovalerate dehydrogenase (acylating; 3-methyl-2-oxopentanoate), EC 1.3.99.3
   2-Methylbutanoyl-CoA + FAD => Trans-2-Methylbut-2-enoyl-CoA + FADH2  (cytosol)
   Genes: k141_227_1

10. 2 Methylprop 2 enoyl CoA  2 Methylbut 2 enoyl CoA, EC 4.2.1.17
   Trans-2-Methylbut-2-enoyl-CoA + H2O => (S)-3-Hydroxy-2-methylbutyryl-CoA  (cytosol)
   Genes: k141_101_5 or k141_105_78 or k141_156_75 or k141_19_6

11. 3 hydroxyacyl CoA dehydrogenase  2 Methylacetoacetyl CoA, EC 1.1.1.178, 1.1.1.35
   (S)-3-Hydroxy-2-methylbutyryl-CoA + NAD+ <=> 2-Methyl-3-acetoacetyl-CoA + H+ + NADH  (cytosol)
   Genes: k141_110_91 or k141_213_52 or k141_35_1

12. 2-Methylacetyl-CoA thiolase, EC 2.3.1.16, 2.3.1.9
   2-Methyl-3-acetoacetyl-CoA + CoA => Acetyl-CoA + Propanoyl-CoA  (cytosol)
   Genes: k141_105_34 or k141_110_90 or k141_89_53

Subsystem: Valine, leucine and isoleucine degradation